GCF_027695885.1 (pascalaldo/bigg_models_data): genome-scale metabolic model of an organism or community that the file does not name
File GCF_027695885.1.xml in the GitHub repository pascalaldo/bigg_models_data.

The model has 1386 reactions, 863 metabolites and 924 genes. Metabolites by compartment: cytosol 603, extracellular space 182, periplasm 78.
The model file names no subsystems; reactions are grouped by the subsystem or pathway that their identifiers have in BiGG, VMH, KEGG or MetaCyc, so a group may be only a fragment of its pathway.

Subsystems (reactions, genes):
- Reactions with no subsystem: 192, 9
- Transport: 124, 177
- Nucleotide Salvage Pathway: 92, 82
- Cofactor and Prosthetic Group Biosynthesis: 86, 80
- Alternate Carbon Metabolism: 83, 116
- Transport, Inner Membrane: 59, 59
- Nucleotide Metabolism: 42, 13
- Transport, extracellular: 29, 52
- Inorganic Ion Transport and Metabolism: 29, 20
- Amino Acid Metabolism: 26, 6
- Glycolysis / Gluconeogenesis: 25, 39
- Transport, Outer Membrane Porin: 23, 2
- Purine and Pyrimidine Biosynthesis: 22, 31
- Methionine Metabolism: 22, 25
- Arginine and proline metabolism: 19, 18
- Tyrosine, Tryptophan, and Phenylalanine Metabolism: 19, 23
- Pyrimidine metabolism: 19, 7
- Murein Recycling: 18, 11
- Cell Envelope Biosynthesis: 18, 24
- Valine, leucine, and isoleucine metabolism: 17, 15
- Threonine and Lysine Metabolism: 15, 21
- Pyruvate metabolism: 14, 27
- Pentose phosphate pathway: 14, 39
- Butanoate metabolism: 13, 11
- Cofactor and Prosthetic Group Metabolism: 13, 14
- ATP-driven transport: 12, 20
- Glycine and Serine Metabolism: 11, 16
- Murein Biosynthesis: 11, 6
- Glycerophospholipid metabolism: 11, 9
- Histidine metabolism: 10, 13
- Secondary transporters: 10, 7
- Starch and sucrose metabolism: 9, 12
- Alanine and Aspartate Metabolism: 9, 15
- Carbohydrates and related molecules: 9, 8
- Carbohydrate Metabolism: 8, 9
- Fructose and mannose metabolism: 8, 14
- Citric Acid Cycle: 8, 6
- Purine metabolism: 8, 4
- Transport, Outer Membrane: 8, 0
- Membrane Lipid Metabolism: 7, 11
- Nucleotides and nucleic acids: 7, 3
- Oxidative Phosphorylation: 7, 15
- Amino acids and related molecules: 7, 7
- Lipid Metabolism: 7, 4
- PEP-dependent transporter: 6, 25
- Folate Metabolism: 6, 5
- Glutamate metabolism: 6, 12
- Metabolite Repair: 6, 1
- Central Metabolism: 5, 4
- Fatty Acid Metabolism: 5, 1
- Cysteine Metabolism: 5, 15
- Phenylalanine, tyrosine and tryptophan biosynthesis: 5, 4
- Transport of unknown mechanism: 5, 0
- Folate biosynthesis: 5, 1
- Exchange and demand reactions: 4, 0
- Fatty Acid Degradation: 4, 1
- Lysine biosynthesis: 4, 3
- Galactose metabolism: 4, 4
- NAD Metabolism: 4, 6
- Lipids: 3, 1
- Riboflavin metabolism: 3, 5
- TCA cycle: 3, 3
- Transport, ABC system: 3, 3
- Stickland Reaction: 3, 3
- Glycerolipid metabolism: 3, 4
- Glycine, serine and threonine metabolism: 3, 2
- Nicotinate and nicotinamide metabolism: 3, 2
- Redox Metabolism: 3, 1
- Valine, leucine and isoleucine degradation: 3, 3
- Anaplerotic Reactions: 3, 3
- Cell Wall/Membrane/Envelope Metabolism: 3, 3
- Phosphonate and phosphate metabolism: 3, 4
- Energy Production and Conversion: 2, 2
- PHAs Metabolism: 2, 0
- Nucleotides: 2, 1
- aminophosphonate metabolism: 2, 1
- Purine metabolism (De novo): 2, 2
- Vitamin B12 and protoheme metabolism: 2, 1
- Aromatic Compound degradation: 2, 0
- ROS Detoxification: 2, 2
- Alternate Carbon and Nitrogen source, Amines and Polyamines Metabolism: 2, 1
- Iron uptake and metabolism: 2, 0
- Oxidoreduction of electron transfer metabolites: 2, 3
- Alternate Carbon source: 2, 4
- Glyoxylate Metabolism: 2, 3
- Amino acid metabolism: Valine, Leucine and Isoleucine biosynthesis: 2, 1
- Vitamins and Cofactor Biosynthesis: 2, 2
- Nitrogen metabolism: 2, 1
- Biomass and maintenance functions: 2, 1
- Alternate Carbon: 1, 1
- Pantothenate and CoA biosynthesis: 1, 0
- Aromatic Acid Breakdown: 1, 1
- Alternate Carbon, Butanediol Metabolism: 1, 2
- Coenzymes and prosthetic groups: 1, 1
- IMP Biosynthesis: 1, 1
- Cofactor and Prosthetic Group Biosynthesis, Pantothenate and CoA Biosynthesis: 1, 1
- Pentose and glucuronate interconversions: 1, 3
- Cell Envelope Biosynthesis, Cellulose Metabolism: 1, 0
- One carbon pool by folate: 1, 1
- Energy Metabolism: 1, 1
- Transport, solvent extrusion: 1, 2
- Phosphate and sulfur: 1, 0
- Membrane bioenergetics: 1, 1
- Cholesterol metabolism: 1, 1
- Putative Transporters: 1, 1
- Glutathione metabolism: 1, 1
- Nitrite metabolism: 1, 1
- Glyoxylate and dicarboxylate metabolism: 1, 1
- Citrate cycle (TCA cycle): 1, 1
- Polyprenyl Metabolism: 1, 0
- Fatty acid elongation: 1, 3
- Terpenoid backbone biosynthesis: 1, 1
- Methylglyoxal Metabolism: 1, 0
- Inositol phosphate metabolism: 1, 0
- Inositol Metabolism: 1, 0
- Sulfur metabolism: 1, 0
- Cofactor biosynthesis: Folate biosynthesis: 1, 1
- beta-Alanine metabolism: 1, 1
- Other: 1, 0
- CoA Biosynthesis: 1, 1
- Translation: 1, 0
- Raffinose Metabolism: 1, 1
- Alanine, aspartate and glutamate metabolism: 1, 1
- Thiamine metabolism: 1, 0
- Tryptophan metabolism: 1, 1
- Aminosugar metabolism: 1, 0
- Amino sugar and nucleotide sugar metabolism: 1, 1
- Channel-type facilitator: 1, 4

Biomass reaction Biomass reaction: 0.000223 10-Formyltetrahydrofolate + 0.513689 L-Alanine + 0.000223 S-Adenosyl-L-methionine + 0.295792 L-Arginine + 0.241055 L-Asparagine + 0.241055 L-Aspartate + 54.1248 ATP + 0.005205 Calcium + 0.005205 Chloride + 0.000576 Coenzyme A + 0.0001 Co2+ + 0.133508 CTP + 0.000709 Copper + 0.09158 L-Cysteine + 0.026166 DATP + 0.027017 DCTP + 0.027017 DGTP + 0.026166 DTTP + 0.000223 Flavin adenine dinucleotide oxidized + 0.006715 Fe2+ + 0.007808 Iron (Fe3+) + 0.26316 L-Glutamine + 0.26316 L-Glutamate + 0.612638 Glycine + 0.215096 GTP + 48.6015 H2O + 0.094738 L-Histidine + 0.290529 L-Isoleucine + 0.195193 Potassium + 0.450531 L-Leucine + 0.343161 L-Lysine + 0.153686 L-Methionine + 0.008675 Magnesium + 0.000223 5,10-Methylenetetrahydrofolate + 0.000691 Manganese + 0.0001 Menaquinol 8 + 0.001831 Nicotinamide adenine dinucleotide + 0.000447 Nicotinamide adenine dinucleotide phosphate + 0.185265 L-Phenylalanine + 0.221055 L-Proline + 0.000223 Pyridoxal 5'-phosphate + 0.000223 Riboflavin C17H20N4O6 + 0.215792 L-Serine + 0.004338 Sulfate + 0.000223 5,6,7,8-Tetrahydrofolate + 0.000223 Thiamine diphosphate + 0.253687 L-Threonine + 0.056843 L-Tryptophan + 0.137896 L-Tyrosine + 0.1 Undecaprenyl-diphospho-N-acetylmuramoyl-(N-acetylglucosamine)-L-ala-D-glu-meso-2,6-diaminopimeloyl-D-ala-D-ala + 0.144104 UTP + 0.423162 L-Valine + 0.000341 Zinc => 53.95 ADP + 53.95 H+ + 53.9457 Phosphate + 0.773903 Diphosphate